reductive monocarboxylic acid cycle in an organism or community that the file does not name
Subsystem of GCA_030296915.1 (dienerlab/2026_strain_course), a genome-scale metabolic model of an organism or community that the file does not name. It holds 5 reactions and 7 genes.

1. propanoyl-CoA:formate C-propanoyltransferase (rxn04794_c0), EC 2.3.1.54
   CoA + 2-Oxobutyrate => Formate + Propionyl-CoA  (cytosol)
   Genes: AP028031_1_1285 or AP028031_1_1727

2. Acetyl-CoA:formate C-acetyltransferase (rxn00157_c0), EC 2.3.1.54
   Pyruvate + CoA => Acetyl-CoA + Formate  (cytosol)
   Genes: AP028031_1_1039 or AP028031_1_1285 or AP028031_1_1503 or AP028031_1_1727 or AP028031_1_2285

3. pyruvate ferredoxin oxidoreductase (rxn05938_c0), EC 1.2.7.1
   H+ + CO2 + Acetyl-CoA + 2 Reducedferredoxin <=> Pyruvate + CoA + 2 Oxidizedferredoxin  (cytosol)
   Genes: AP028031_1_1271 and AP028031_1_1272

4. PDH2 (rxn10951_c0), EC 1.2.7.1
   2 H+ + Pyruvate + CoA + FMN => CO2 + Acetyl-CoA + FMNH2  (cytosol)
   Genes: AP028031_1_1271 and AP028031_1_1272

5. 2-oxobutanoate:ferredoxin 2-oxidoreductase (CoA-propionylating) (rxn05940_c0), EC 1.2.7.1
   CoA + 2-Oxobutyrate + 2 Oxidizedferredoxin => H+ + CO2 + Propionyl-CoA + 2 Reducedferredoxin  (cytosol)
   Genes: AP028031_1_1272